One subsystem of S1SBMLmodel (MolecularBioinformatics/NAD-GSMM), a genome-scale metabolic model of Homo sapiens: 7 reactions and 5 genes.

1. FOLR2 Folate + NADPH + H+ --> Dihydrofolate + NADP+, EC 1.5.1.3
   NADPH + Folate => NADP + Dihydrofolate  (unknownCompartment1)
   Genes: DHFR Closed in the default model.

2. DHFR Dihydrofolate + NADPH + H+ --> Tetrahydrofolate + NADP+, EC 1.5.1.3
   H + NADPH + Dihydrofolate => NADP + Tetrahydrofolate  (unknownCompartment1)
   Genes: DHFR Closed in the default model.

3. FTHFL Tetrahydrofolate + Formate + ATP --> ADP + Orthophosphate + 10-Formyltetrahydrofolate, EC 6.3.4.3
   ATP + Formate + Tetrahydrofolate => 10-Formyltetrahydrofolate + ADP + Orthophosphate  (unknownCompartment1)
   Genes: MTHFD1

4. MTHFC 5,10-Methenyltetrahydrofolate + H2O --> 10-Formyltetrahydrofolate + H+, EC 3.5.4.9
   H2O + 5,10-Methenyltetrahydrofolate <=> 10-Formyltetrahydrofolate + H  (unknownCompartment1)
   Genes: MTHFD1 or MTHFD2L

5. FTHFDH 10-Formyltetrahydrofolate + NADP+ + H2O --> Tetrahydrofolate + CO2 + NADPH + H+, EC 1.5.1.6
   10-Formyltetrahydrofolate + H2O + NADP => CO2 + H + NADPH + Tetrahydrofolate  (unknownCompartment1)
   Genes: ALDH1L1

6. MTHFD 5,10-Methylenetetrahydrofolate + NADP+ --> 5,10-Methenyltetrahydrofolate + NADPH, EC 1.5.1.5
   5,10-Methylenetetrahydrofolate + NADP <=> 5,10-Methenyltetrahydrofolate + NADPH  (unknownCompartment1)
   Genes: MTHFD1

7. FTCD 5-Formiminotetrahydrofolate + H+ --> 5,10-Methenyltetrahydrofolate + Ammonia, EC 4.3.1.4
   5-Formiminotetrahydrofolate + 2 H <=> 5,10-Methenyltetrahydrofolate + Ammonia  (unknownCompartment1)
   Genes: FTCD

Genes: DHFR, MTHFD1, MTHFD2L, FTCD, ALDH1L1

Subsystem: Folate cytosolic